KBase model GCF_000191545.1: Vitamin B6 metabolism
Organism: Lactobacillus amylovorus
6 reactions and 3 genes.
The model file names no subsystems; reactions are grouped by the subsystem or pathway that their identifiers have in BiGG, VMH, KEGG or MetaCyc, so a group may be only a fragment of its pathway.

- H2O + NAD + D-Erythrose4-phosphate → NADH + 2 H+ + 4-Phosphoerythronate in the cytosol. D-erythrose 4-phosphate:NAD+ oxidoreductase (EC 1.2.1.72), encoded by LAC30SC_RS03670.
- ATP + Pyridoxal ⇌ ADP + Pyridoxal phosphate + H+ in the cytosol. ATP:pyridoxal 5'-phosphotransferase (EC 2.7.1.35), encoded by LAC30SC_RS05135.
- H2O + 4-(Phosphonooxy)-threonine → Phosphate + 4-Hydroxy-L-threonine in the cytosol. O-Phospho-4-hydroxy-L-threonine phospho-lyase (adding water) (EC 4.2.3.1), encoded by LAC30SC_RS06670.
- ATP + Pyridoxol ⇌ ADP + H+ + Pyridoxine phosphate in the cytosol. ATP:pyridoxine 5'-phosphotransferase (EC 2.7.1.-, 2.7.1.35), encoded by LAC30SC_RS05135.
- ATP + PM ⇌ ADP + H+ + Pyridoxamine phosphate in the cytosol. ATP:pyridoxal 5'-phosphotransferase (EC 2.7.1.35), encoded by LAC30SC_RS05135.
- L-Glutamine + Glyceraldehyde3-phosphate + D-Ribulose5-phosphate → 3 H2O + Phosphate + Pyridoxal phosphate + L-Glutamate + H+ in the cytosol. Pyridoxal 5-phosphate synthase, no gene assigned.

Genes: LAC30SC_RS03670, LAC30SC_RS05135, LAC30SC_RS06670